One subsystem of Model Exported from COBRA Toolbox (emilpaulitz/PCM), a genome-scale metabolic model of an organism or community that the file does not name: 7 reactions and 1 gene.

1. UTP:N-acetyl-alpha-D-glucosamine-1-phosphate uridylyltransferase
   Uridine triphosphate + H+, proton + N-Acetyl-alpha-D-glucosamine 1-phosphate → Diphosphate, Pyrophosphate + UDP-N-acetyl-alpha-D-glucosamine  (chloroplast)
   Note: Evidence and GPR from Uniprot or BRENDA

2. L-glutamine:D-fructose-6-phosphate isomerase (deaminating);
   Glutamine + D-Fructose 6-phosphate → Glutamate + H+, proton + D-Glucosamine 6-phosphate  (chloroplast)
   Note: Evidence and GPR from Uniprot or BRENDA

3. L-glutamine:D-fructose-6-phosphate isomerase (deaminating); (reversible)
   Glutamate + H+, proton + D-Glucosamine 6-phosphate → Glutamine + D-Fructose 6-phosphate  (chloroplast)
   Note: Evidence and GPR from Uniprot or BRENDA

4. alpha-D-Glucose 6-phosphate ketol-isomerase (reversible), EC 5.3.1.9
   D-Fructose 6-phosphate → alpha-D-Glucose 6-phosphate  (chloroplast)
   Genes: ATAre_1_4G31250

5. alpha-D-Glucose 6-phosphate ketol-isomerase, EC 5.3.1.9
   alpha-D-Glucose 6-phosphate → D-Fructose 6-phosphate  (chloroplast)
   Genes: ATAre_1_4G31250

6. N-acetyl-D-glucosamine 1-phosphate 1,6-phosphomutase
   N-Acetyl-D-glucosamine 6-phosphate → N-Acetyl-alpha-D-glucosamine 1-phosphate  (chloroplast)
   Note: Evidence and GPR from Uniprot or BRENDA

7. N-acetyl-D-glucosamine 1-phosphate 1,6-phosphomutase (reversible)
   N-Acetyl-alpha-D-glucosamine 1-phosphate → N-Acetyl-D-glucosamine 6-phosphate  (chloroplast)
   Note: Evidence and GPR from Uniprot or BRENDA

Subsystem: MetaCyc:UDP-N-acetyl-D-glucosamine biosynthesis II